Methane metabolism - Mycoplasmoides genitalium M2288
KEGG pathway mgu00680
Organism: Mycoplasmoides genitalium M2288 (Prokaryotes > Bacteria > Mycoplasmatota > Mycoplasmoides)
The steps and any description are KEGG's general ones. This genome's genes are matched to them by orthology.
Class: Metabolism > Energy metabolism

Methane is metabolized principally by methanotrophs and methanogens in the global carbon cycle. Methanotrophs consume methane as the only source of carbon, while methanogens produce methane as a metabolic byproduct. Methylotrophs, which are microorganisms that can obtain energy for growth by oxidizing one-carbon compounds, such as methanol and methane, are situated between methanotrophs and methanogens. Methanogens can obtain energy for growth by converting a limited number of substrates to methane under anaerobic conditions. Three types of methanogenic pathways are known: CO2 to methane, methanol to methane, and acetate to methane. Methanogens use 2-mercaptoethanesulfonate (CoM; coenzyme M) as the terminal methyl carrier in methanogenesis and have four enzymes for CoM biosynthesis. Coenzyme B-Coenzyme M heterodisulfide reductase (Hdr), requiring for the final reaction steps of methanogenic pathway, is divided into two types: cytoplasmic HdrABC in most methanogens and membrane-bound HdrED in Methanosarcina species. In methanotrophs and methyltrophs methane is oxidized to form formaldehyde, which is at the diverging point for further oxidation to CO2 for energy source and assimilation for biosynthesis. There are three pathways that convert formaldehyde to C2 or C3 compounds: serine pathway, ribulose monophosphate pathway, and xylulose monophosphate pathway. The first two pathways are found in prokaryotes and the third is found in yeast. As a special case of methylotrophs, various amines can be used as carbon sources in trimethylamine metabolism.

Formaldehyde assimilation, ribulose monophosphate pathway (module M00345, partly present)
(1) D-Ribulose 5-phosphate + Formaldehyde => D-arabino-Hex-3-ulose 6-phosphate. Reaction R05338. No gene is listed for this step.
(2) D-arabino-Hex-3-ulose 6-phosphate => D-Fructose 6-phosphate. Reaction R05339. No gene is listed for this step.
(3) D-Fructose 6-phosphate => D-Fructose 1,6-bisphosphate. ATP + D-Fructose 6-phosphate <=> ADP + D-Fructose 1,6-bisphosphate (R00756, EC 2.7.1.11). Catalysed by 6-phosphofructokinase 1: CM5_01255.
(4) D-Fructose 1,6-bisphosphate <=> D-Glyceraldehyde 3-phosphate. D-Fructose 1,6-bisphosphate <=> Glycerone phosphate + D-Glyceraldehyde 3-phosphate (R01068, EC 4.1.2.13). Catalysed by fructose-bisphosphate aldolase, class II: CM5_00105.

Further reactions
- Glycine => L-Serine. 5,10-Methylenetetrahydrofolate + Glycine + H2O <=> Tetrahydrofolate + L-Serine (R00945, EC 2.1.2.1). Catalysed by glycine hydroxymethyltransferase: glyA (CM5_02325).
- 2-Phospho-D-glycerate <=> Phosphoenolpyruvate. 2-Phospho-D-glycerate <=> Phosphoenolpyruvate + H2O (R00658, EC 4.2.1.11). Catalysed by enolase 1/2/3: eno (CM5_02395).
- Acetate <=> Acetyl phosphate. ATP + Acetate <=> ADP + Acetyl phosphate (R00315, EC 2.7.2.1). Catalysed by acetate kinase: CM5_02115.
- Acetyl phosphate <=> Acetyl-CoA. Acetyl-CoA + Orthophosphate <=> CoA + Acetyl phosphate (R00230, EC 2.3.1.8). Catalysed by phosphate acetyltransferase: eutD (CM5_01770).
- L-Serine => 5,10-Methylenetetrahydromethanopterin. L-Serine + 5,6,7,8-Tetrahydromethanopterin <=> 5,10-Methylenetetrahydromethanopterin + Glycine + H2O (R09099, EC 2.1.2.1). Catalysed by glycine hydroxymethyltransferase: glyA.
- 2-Phospho-D-glycerate <=> 3-Phospho-D-glycerate (R01518, EC 5.4.2.12). Catalysed by 2,3-bisphosphoglycerate-independent phosphoglycerate mutase: CM5_02495.
